940296.3 (emmamglass/PATHGENN): Aminobenzoate degradation
Organism: Neisseria gonorrhoeae TCDC-NG08107
4 reactions and 4 genes.
The model file names no subsystems; reactions are grouped by the subsystem or pathway that their identifiers have in BiGG, VMH, KEGG or MetaCyc, so a group may be only a fragment of its pathway.
Gene identifiers with a prefix, such as vei:Veis_0353, appear to be sequence matches in KEGG and can belong to other species.

1. Acylamide aminohydrolase (rxn03869_c), EC 3.5.1.4
   Benzamide + H2O => Benzoate + NH3  (cytosol)
   Genes: vei:Veis_0353

2. Nitrile aminohydrolase (rxn03870_c), EC 3.5.5.1
   Cyanobenzene + 2 H2O <=> NH3 + Benzoate  (cytosol)
   Genes: pse:NH8B_1273

3. vanillin:NAD oxidoreductase (rxn03969_c), EC 1.2.1.67
   Vanillin + H2O + NAD <=> Vanillate + NADH + 2 H+  (cytosol)
   Genes: pstg:E8M01_18255

4. 4-Hydroxybenzoate Carboxy-Lyase (Phenol-Forming) (rxn00921_c), EC 4.1.1.61
   4-Hydroxybenzoate + H+ => Phenol + CO2  (cytosol)
   Genes: ngk:NGK_2616

Genes: vei:Veis_0353, pse:NH8B_1273, pstg:E8M01_18255, ngk:NGK_2616